2702.108 (emmamglass/bacterialvaginosis_interactions): Folate biosynthesis
Organism: Gardnerella vaginalis
12 reactions and 7 genes.
The model file names no subsystems; reactions are grouped by the subsystem or pathway that their identifiers have in BiGG, VMH, KEGG or MetaCyc, so a group may be only a fragment of its pathway.
Identifiers like roa:Pd630_LPD03332 are KEGG genes, often of other species, which seem to stand in for this genome's matching genes.

- Chorismate + L-Glutamine <=> ADC + L-Glutamate in the cytosol. Aminodeoxychorismate Synthase (EC 2.6.1.85), encoded by roa:Pd630_LPD03332.
- Dihydropteroate + ATP + L-Glutamate => ADP + Phosphate + H+ + Dihydrofolate in the cytosol. 7,8-dihydrofolate synthetase (EC 6.3.2.12, 6.3.2.17), encoded by gva:HMPREF0424_0464.
- ADC => Pyruvate + H+ + ABEE in the cytosol. 4-amino-4-deoxychorismate pyruvate-lyase (EC 4.1.3.38), no gene assigned.
- ABEE + 2-Amino-4-hydroxy-6-hydroxymethyl-7-8-dihydropteridinediphosphate => PPi + Dihydropteroate in the cytosol. (2-amino-4-hydroxy-7,8-dihydropteridin-6-yl)methyl-diphosphate:4-aminobenzoate 2-amino-4-hydroxydihydropteridine-6-methenyltransferase (EC 2.5.1.15), encoded by gva:HMPREF0424_0665.
- ABEE + 6-hydroxymethyl dihydropterin <=> H2O + Dihydropteroate in the cytosol. 2-Amino-4-hydroxy-6-hydroxymethyl-7,8-dihydropteridine:4- (EC 2.5.1.15), encoded by gva:HMPREF0424_0665.
- Dihydroneopterin <=> Glycolaldehyde + 6-hydroxymethyl dihydropterin in the cytosol. Dihydroneopterin Aldolase (EC 4.1.2.25), encoded by gvg:HMPREF0421_20443.
- 6-hydroxymethyl dihydropterin + ATP <=> 2-Amino-4-hydroxy-6-hydroxymethyl-7-8-dihydropteridinediphosphate + AMP + 2 H+ in the cytosol. 2-amino-4-hydroxy-6-hydroxymethyldihydropteridine diphosphokinase (EC 2.7.6.3), encoded by gva:HMPREF0424_0664 or gvg:HMPREF0421_20443.
- H2O + GTP => Formamidopyrimidine nucleoside triphosphate + H+ in the cytosol. Gtp 8,9-Hydrolase (EC 3.5.4.16), encoded by fmo:C4N19_01830.
- H2O + Formamidopyrimidine nucleoside triphosphate <=> 2,5-Diaminopyrimidine nucleoside triphosphate + Formate + H+ in the cytosol. Formamidopyrimidine Nucleoside Triphosphate Amidohydrolase (EC 3.5.4.16), encoded by fmo:C4N19_01830.
- 2,5-Diaminopyrimidine nucleoside triphosphate <=> 2,5-Diamino-6-(5'-triphosphoryl-3',4'-trihydroxy-2'-oxopentyl)- amino-4-oxopyrimidine in the cytosol. 2,5-Diaminopyrimidine Nucleoside Triphosphate Mutase (EC 3.5.4.16), encoded by fmo:C4N19_01830.
- 2,5-Diamino-6-(5'-triphosphoryl-3',4'-trihydroxy-2'-oxopentyl)- amino-4-oxopyrimidine => 7,8-Dihydroneopterin 3'-triphosphate + H2O in the cytosol. 2-Amino-4-Hydroxy-6-(Erythro-1,2,3-Trihydroxypropyl) Dihydropteridine Triphosphate Hydrolase (EC 3.5.4.16), encoded by fmo:C4N19_01830.
- H2O + GTP => 8-amino-2,12,12-trihydroxy-4,4a,5a,6,9,10,11,11a,12,12a-decahydro-[1,3,2]dioxaphosphinino[4',5':5,6]pyrano[3,2-g]pteridine 2-oxide + PPi + H+ in the cytosol. Molybdenum Cofactor Biosynthesis Protein 1 (EC 4.1.99.18), encoded by mtuh:I917_06110.